Arachidonic acid metabolism in Homo sapiens
Subsystem of blankName (saracardoso/Metabolic_Models), a genome-scale metabolic model of Homo sapiens. It holds 118 reactions and 107 genes.

- arachidonate + H+ + NADPH + O2 → 7-HETE + H2O + NADP+ in the cytosol. MAR00931 (EC 1.14.14.1), encoded by CYP3A43 or CYP2D6 or CYP3A5 or CYP2C18 or CYP2E1 or CYP2J2 or CYP19A1 or CYP1B1 or CYP2C9 or CYP2C8 or CYP1A1 or CYP1A2 or CYP4B1 or CYP2U1 or CYP3A4 or CYP3A7 or CYP2C19 or CYP2S1 or CYP4F11 or CYP4Z1 or CYP4F12 or CYP4X1 or CYP4F8 or CYP2B6 or CYP2F1 or CYP2A13 or CYP2A7 or CYP2A6 or CYP3A7-CYP3A51P.
- arachidonate + H+ + NADPH + O2 → 8-HETE + H2O + NADP+ in the cytosol. MAR00932 (EC 1.14.14.1), encoded by CYP3A43 or CYP2D6 or CYP3A5 or CYP2C18 or CYP2E1 or CYP2J2 or CYP19A1 or CYP1B1 or CYP2C9 or CYP2C8 or CYP1A1 or CYP1A2 or CYP4B1 or CYP2U1 or CYP3A4 or CYP3A7 or CYP2C19 or CYP2S1 or CYP4F11 or CYP4Z1 or CYP4F12 or CYP4X1 or CYP4F8 or CYP2B6 or CYP2F1 or CYP2A13 or CYP2A7 or CYP2A6 or CYP3A7-CYP3A51P.
- arachidonate + H+ + NADPH + O2 → 9-HETE + H2O + NADP+ in the cytosol. MAR00933 (EC 1.14.14.1), encoded by CYP3A43 or CYP2D6 or CYP3A5 or CYP2C18 or CYP2E1 or CYP2J2 or CYP19A1 or CYP1B1 or CYP2C9 or CYP2C8 or CYP1A1 or CYP1A2 or CYP4B1 or CYP2U1 or CYP3A4 or CYP3A7 or CYP2C19 or CYP2S1 or CYP4F11 or CYP4Z1 or CYP4F12 or CYP4X1 or CYP4F8 or CYP2B6 or CYP2F1 or CYP2A13 or CYP2A7 or CYP2A6 or CYP3A7-CYP3A51P.
- arachidonate + H+ + NADPH + O2 → 10-HETE + H2O + NADP+ in the cytosol. MAR00934 (EC 1.14.14.1), encoded by CYP3A43 or CYP2D6 or CYP3A5 or CYP2C18 or CYP2E1 or CYP2J2 or CYP19A1 or CYP1B1 or CYP2C9 or CYP2C8 or CYP1A1 or CYP1A2 or CYP4B1 or CYP2U1 or CYP3A4 or CYP3A7 or CYP2C19 or CYP2S1 or CYP4F11 or CYP4Z1 or CYP4F12 or CYP4X1 or CYP4F8 or CYP2B6 or CYP2F1 or CYP2A13 or CYP2A7 or CYP2A6 or CYP3A7-CYP3A51P. Closed in the default model.
- arachidonate + H+ + NADPH + O2 → 11-HETE + H2O + NADP+ in the cytosol. MAR00935 (EC 1.14.14.1), encoded by CYP3A43 or CYP2D6 or CYP3A5 or CYP2C18 or CYP2E1 or CYP2J2 or CYP19A1 or CYP1B1 or CYP2C9 or CYP2C8 or CYP1A1 or CYP1A2 or CYP4B1 or CYP2U1 or CYP3A4 or CYP3A7 or CYP2C19 or CYP2S1 or CYP4F11 or CYP4Z1 or CYP4F12 or CYP4X1 or CYP4F8 or CYP2B6 or CYP2F1 or CYP2A13 or CYP2A7 or CYP2A6 or CYP3A7-CYP3A51P.
- arachidonate + H+ + NADPH + O2 → 13-HETE + H2O + NADP+ in the cytosol. MAR00936 (EC 1.14.14.1), encoded by CYP3A43 or CYP2D6 or CYP3A5 or CYP2C18 or CYP2E1 or CYP2J2 or CYP19A1 or CYP1B1 or CYP2C9 or CYP2C8 or CYP1A1 or CYP1A2 or CYP4B1 or CYP2U1 or CYP3A4 or CYP3A7 or CYP2C19 or CYP2S1 or CYP4F11 or CYP4Z1 or CYP4F12 or CYP4X1 or CYP4F8 or CYP2B6 or CYP2F1 or CYP2A13 or CYP2A7 or CYP2A6 or CYP3A7-CYP3A51P.
- arachidonate + H+ + NADPH + O2 → 16(R)-HETE + H2O + NADP+ in the cytosol. MAR00937 (EC 1.14.14.1), encoded by CYP3A43 or CYP2D6 or CYP3A5 or CYP2C18 or CYP2E1 or CYP2J2 or CYP19A1 or CYP1B1 or CYP2C9 or CYP2C8 or CYP1A1 or CYP1A2 or CYP4B1 or CYP2U1 or CYP3A4 or CYP3A7 or CYP2C19 or CYP2S1 or CYP4F11 or CYP4Z1 or CYP4F12 or CYP4X1 or CYP4F8 or CYP2B6 or CYP2F1 or CYP2A13 or CYP2A7 or CYP2A6. KEGG R07054; MetaNetX MNXR110764.
- arachidonate + H+ + NADPH + O2 → 17-HETE + H2O + NADP+ in the cytosol. MAR00938 (EC 1.14.14.1), encoded by CYP3A43 or CYP2D6 or CYP3A5 or CYP2C18 or CYP2E1 or CYP2J2 or CYP19A1 or CYP1B1 or CYP2C9 or CYP2C8 or CYP1A1 or CYP1A2 or CYP4B1 or CYP2U1 or CYP3A4 or CYP3A7 or CYP2C19 or CYP2S1 or CYP4F11 or CYP4Z1 or CYP4F12 or CYP4X1 or CYP4F8 or CYP2B6 or CYP2F1 or CYP2A13 or CYP2A7 or CYP2A6 or CYP3A7-CYP3A51P.
- arachidonate + H+ + NADPH + O2 → 18-HETE + H2O + NADP+ in the cytosol. MAR00939 (EC 1.14.14.1), encoded by CYP3A43 or CYP2D6 or CYP3A5 or CYP2C18 or CYP2E1 or CYP2J2 or CYP19A1 or CYP1B1 or CYP2C9 or CYP2C8 or CYP1A1 or CYP1A2 or CYP4B1 or CYP2U1 or CYP3A4 or CYP3A7 or CYP2C19 or CYP2S1 or CYP4F11 or CYP4Z1 or CYP4F12 or CYP4X1 or CYP4F8 or CYP2B6 or CYP2F1 or CYP2A13 or CYP2A7 or CYP2A6 or CYP3A7-CYP3A51P.
- arachidonate + H+ + NADPH + O2 → 19(S)-HETE + H2O + NADP+ in the cytosol. MAR00940 (EC 1.14.14.1), encoded by CYP3A43 or CYP2D6 or CYP3A5 or CYP2C18 or CYP2E1 or CYP2J2 or CYP19A1 or CYP1B1 or CYP2C9 or CYP2C8 or CYP1A1 or CYP1A2 or CYP4B1 or CYP2U1 or CYP3A4 or CYP3A7 or CYP2C19 or CYP2S1 or CYP4F11 or CYP4Z1 or CYP4F12 or CYP4X1 or CYP4F8 or CYP2B6 or CYP2F1 or CYP2A13 or CYP2A7 or CYP2A6. KEGG R07046; MetaNetX MNXR110756.
- arachidonate + H+ + NADPH + O2 → 20-hydroxy-arachidonate + H2O + NADP+ in the cytosol. MAR00941 (EC 1.14.15.3), encoded by CYP4A22 or CYP4A11. KEGG R07041; MetaNetX MNXR110751. Closed in the default model.
- arachidonate + H+ + NADPH + O2 → 5,6-EET + H2O + NADP+ in the cytosol. MAR00942 (EC 1.14.14.1), encoded by CYP3A43 or CYP2D6 or CYP3A5 or CYP2C18 or CYP2E1 or CYP2J2 or CYP19A1 or CYP1B1 or CYP2C9 or CYP2C8 or CYP1A1 or CYP1A2 or CYP4B1 or CYP2U1 or CYP3A4 or CYP3A7 or CYP2C19 or CYP2S1 or CYP4F11 or CYP4Z1 or CYP4F12 or CYP4X1 or CYP4F8 or CYP2B6 or CYP2F1 or CYP2A13 or CYP2A7 or CYP2A6. KEGG R07052; MetaNetX MNXR110762. Closed in the default model.
- 5,6-EET + H2O → 5,6-DHET in the cytosol. MAR00945 (EC 3.3.2.9, 3.3.2.10), encoded by EPHX2 or EPHX1. KEGG R07111; MetaNetX MNXR110819.
- arachidonate + FADH2 + O2 → 5,6-EET + FAD + H2O in the cytosol. MAR00943 (EC 1.14.14.1), encoded by CYP3A43 or CYP2D6 or CYP3A5 or CYP2C18 or CYP2E1 or CYP2J2 or CYP19A1 or CYP1B1 or CYP2C9 or CYP2C8 or CYP1A1 or CYP1A2 or CYP4B1 or CYP2U1 or CYP3A4 or CYP3A7 or CYP2C19 or CYP2S1 or CYP4F11 or CYP4Z1 or CYP4F12 or CYP4X1 or CYP4F8 or CYP2B6 or CYP2F1 or CYP2A13 or CYP2A7 or CYP2A6 or CYP3A7-CYP3A51P. PMID 8651708. MetaNetX MNXR103862. Closed in the default model.
- arachidonate + FADH2 + O2 → 5,6-EET + FAD + H2O in the endoplasmic reticulum. MAR00944 (EC 1.14.14.1), encoded by CYP3A43 or CYP2D6 or CYP3A5 or CYP2C18 or CYP2E1 or CYP2J2 or CYP19A1 or CYP1B1 or CYP2C9 or CYP2C8 or CYP1A1 or CYP1A2 or CYP4B1 or CYP2U1 or CYP3A4 or CYP3A7 or CYP2C19 or CYP2S1 or CYP4F11 or CYP4Z1 or CYP4F12 or CYP4X1 or CYP4F8 or CYP2B6 or CYP2F1 or CYP2A13 or CYP2A7 or CYP2A6 or CYP3A7-CYP3A51P. PMID 8651708. MetaNetX MNXR103862.
- arachidonate + H+ + NADPH + O2 → 8,9-EET + H2O + NADP+ in the cytosol. MAR00946 (EC 1.14.14.1), encoded by CYP3A43 or CYP2D6 or CYP3A5 or CYP2C18 or CYP2E1 or CYP2J2 or CYP19A1 or CYP1B1 or CYP2C9 or CYP2C8 or CYP1A1 or CYP1A2 or CYP4B1 or CYP2U1 or CYP3A4 or CYP3A7 or CYP2C19 or CYP2S1 or CYP4F11 or CYP4Z1 or CYP4F12 or CYP4X1 or CYP4F8 or CYP2B6 or CYP2F1 or CYP2A13 or CYP2A7 or CYP2A6. KEGG R07051; MetaNetX MNXR110761. Closed in the default model.
- 8,9-EET + H2O → 8,9-DHET in the cytosol. MAR00949 (EC 3.3.2.9, 3.3.2.10), encoded by EPHX2 or EPHX1. KEGG R07110; MetaNetX MNXR110818.
- arachidonate + FADH2 + O2 → 8,9-EET + FAD + H2O in the cytosol. MAR00947 (EC 1.14.14.1), encoded by CYP3A43 or CYP2D6 or CYP3A5 or CYP2C18 or CYP2E1 or CYP2J2 or CYP19A1 or CYP1B1 or CYP2C9 or CYP2C8 or CYP1A1 or CYP1A2 or CYP4B1 or CYP2U1 or CYP3A4 or CYP3A7 or CYP2C19 or CYP2S1 or CYP4F11 or CYP4Z1 or CYP4F12 or CYP4X1 or CYP4F8 or CYP2B6 or CYP2F1 or CYP2A13 or CYP2A7 or CYP2A6 or CYP3A7-CYP3A51P. PMID 8651708. MetaNetX MNXR103864. Closed in the default model.
- arachidonate + FADH2 + O2 → 8,9-EET + FAD + H2O in the endoplasmic reticulum. MAR00948 (EC 1.14.14.1), encoded by CYP3A43 or CYP2D6 or CYP3A5 or CYP2C18 or CYP2E1 or CYP2J2 or CYP19A1 or CYP1B1 or CYP2C9 or CYP2C8 or CYP1A1 or CYP1A2 or CYP4B1 or CYP2U1 or CYP3A4 or CYP3A7 or CYP2C19 or CYP2S1 or CYP4F11 or CYP4Z1 or CYP4F12 or CYP4X1 or CYP4F8 or CYP2B6 or CYP2F1 or CYP2A13 or CYP2A7 or CYP2A6 or CYP3A7-CYP3A51P. PMID 8651708. MetaNetX MNXR103864.
- arachidonate + H+ + NADPH + O2 → 11,12-EET + H2O + NADP+ in the cytosol. MAR00950 (EC 1.14.14.1), encoded by CYP3A43 or CYP2D6 or CYP3A5 or CYP2C18 or CYP2E1 or CYP2J2 or CYP19A1 or CYP1B1 or CYP2C9 or CYP2C8 or CYP1A1 or CYP1A2 or CYP4B1 or CYP2U1 or CYP3A4 or CYP3A7 or CYP2C19 or CYP2S1 or CYP4F11 or CYP4Z1 or CYP4F12 or CYP4X1 or CYP4F8 or CYP2B6 or CYP2F1 or CYP2A13 or CYP2A7 or CYP2A6. KEGG R07050; MetaNetX MNXR110760. Closed in the default model.
- 11,12-EET + H2O → 11,12-DHET in the cytosol. MAR00953 (EC 3.3.2.9, 3.3.2.10), encoded by EPHX2 or EPHX1. KEGG R07109; MetaNetX MNXR110817.
- 11,12-EET + ATP + CoA + 2 H2O + NAD+ + O2 → 9,10-epoxy-(6Z,12Z)-octadecadienoic acid + acetyl-CoA + AMP + H2O2 + NADH + PPi in the cytosol. MAR01065 (EC 1.1.1.35, 1.3.3.6, 2.3.1.154, 2.3.1.16, 3.1.2.2, 4.2.1.17, 5.1.99.4, 6.2.1.-), encoded by ACAA1 or HSD17B10 or HADHA or ACOX3 or ACOT7 or ACOT8 or ACOT2 or ECHS1 or SLC27A1 or HSD17B4 or BAAT or HADHB or HADH or SLC27A2 or SLC27A3 or AASDH or ACOX1 or ACSF2 or SLC27A4 or ACAA2 or ACSF3 or ACOT4 or ACOT1 or AMACR.
- 9,10-epoxy-(6Z,12Z)-octadecadienoic acid + ATP + CoA + 2 H2O + NAD+ + O2 → 7,8-epoxy-(4Z,10Z)-hexadecadienoic acid + acetyl-CoA + AMP + 2 H+ + H2O2 + NADH + PPi in the cytosol. MAR01066 (EC 1.1.1.35, 1.3.3.6, 2.3.1.154, 2.3.1.16, 3.1.2.2, 4.2.1.17, 5.1.99.4, 6.2.1.-), encoded by ACAA1 or HSD17B10 or HADHA or ACOX3 or ACOT7 or ACOT8 or ACOT2 or ECHS1 or SLC27A1 or HSD17B4 or BAAT or HADHB or HADH or SLC27A2 or SLC27A3 or AASDH or ACOX1 or ACSF2 or SLC27A4 or ACAA2 or ACSF3 or ACOT4 or ACOT1 or AMACR.
- 7,8-epoxy-(4Z,10Z)-hexadecadienoic acid + ATP + CoA + 2 H2O + NAD+ + O2 → 5,6-epoxy-(8Z)-tetradecenoic acid + acetyl-CoA + AMP + H2O2 + NADH + PPi in the cytosol. MAR01067 (EC 1.1.1.35, 1.3.3.6, 2.3.1.154, 2.3.1.16, 3.1.2.2, 4.2.1.17, 5.1.99.4, 6.2.1.-), encoded by ACAA1 or HSD17B10 or HADHA or ACOX3 or ACOT7 or ACOT8 or ACOT2 or ECHS1 or SLC27A1 or HSD17B4 or BAAT or HADHB or HADH or SLC27A2 or SLC27A3 or AASDH or ACOX1 or ACSF2 or SLC27A4 or ACAA2 or ACSF3 or ACOT4 or ACOT1 or AMACR.
- arachidonate + FADH2 + O2 → 11,12-EET + FAD + H2O in the cytosol. MAR00951 (EC 1.14.14.1), encoded by CYP3A43 or CYP2D6 or CYP3A5 or CYP2C18 or CYP2E1 or CYP2J2 or CYP19A1 or CYP1B1 or CYP2C9 or CYP2C8 or CYP1A1 or CYP1A2 or CYP4B1 or CYP2U1 or CYP3A4 or CYP3A7 or CYP2C19 or CYP2S1 or CYP4F11 or CYP4Z1 or CYP4F12 or CYP4X1 or CYP4F8 or CYP2B6 or CYP2F1 or CYP2A13 or CYP2A7 or CYP2A6 or CYP3A7-CYP3A51P. PMID 8651708. MetaNetX MNXR103863. Closed in the default model.
- arachidonate + H+ + NADPH + O2 → 14,15-EET + H2O + NADP+ in the cytosol. MAR00954 (EC 1.14.14.1), encoded by CYP3A43 or CYP2D6 or CYP3A5 or CYP2C18 or CYP2E1 or CYP2J2 or CYP19A1 or CYP1B1 or CYP2C9 or CYP2C8 or CYP1A1 or CYP1A2 or CYP4B1 or CYP2U1 or CYP3A4 or CYP3A7 or CYP2C19 or CYP2S1 or CYP4F11 or CYP4Z1 or CYP4F12 or CYP4X1 or CYP4F8 or CYP2B6 or CYP2F1 or CYP2A13 or CYP2A7 or CYP2A6. KEGG R07048; MetaNetX MNXR110758. Closed in the default model.
- 14,15-EET + H2O → 14,15-DHET in the cytosol. MAR00957 (EC 3.3.2.9, 3.3.2.10), encoded by EPHX2 or EPHX1. KEGG R07108; MetaNetX MNXR110816.
- 14,15-EET + ATP + CoA + 2 H2O + NAD+ + O2 → 12,13-epoxy-(6Z,9Z)-octadecadienoic acid + acetyl-CoA + AMP + H2O2 + NADH + PPi in the cytosol. MAR01068 (EC 1.1.1.35, 1.3.3.6, 2.3.1.154, 2.3.1.16, 3.1.2.2, 4.2.1.17, 5.1.99.4, 6.2.1.-), encoded by ACAA1 or HSD17B10 or HADHA or ACOX3 or ACOT7 or ACOT8 or ACOT2 or ECHS1 or SLC27A1 or HSD17B4 or BAAT or HADHB or HADH or SLC27A2 or SLC27A3 or AASDH or ACOX1 or ACSF2 or SLC27A4 or ACAA2 or ACSF3 or ACOT4 or ACOT1 or AMACR.
- 12,13-epoxy-(6Z,9Z)-octadecadienoic acid + ATP + CoA + 2 H2O + NAD+ + O2 → 10,11-epoxy-(4Z,7Z)-hexadecadienoic acid + acetyl-CoA + AMP + 2 H+ + H2O2 + NADH + PPi in the cytosol. MAR01069 (EC 1.1.1.35, 1.3.3.6, 2.3.1.154, 2.3.1.16, 3.1.2.2, 4.2.1.17, 5.1.99.4, 6.2.1.-), encoded by ACAA1 or HSD17B10 or HADHA or ACOX3 or ACOT7 or ACOT8 or ACOT2 or ECHS1 or SLC27A1 or HSD17B4 or BAAT or HADHB or HADH or SLC27A2 or SLC27A3 or AASDH or ACOX1 or ACSF2 or SLC27A4 or ACAA2 or ACSF3 or ACOT4 or ACOT1 or AMACR.
- 10,11-epoxy-(4Z,7Z)-hexadecadienoic acid + ATP + CoA + H+ + 2 H2O + NAD+ + O2 → 8,9-epoxy-(5Z)-tetradecenoic acid + acetyl-CoA + AMP + H2O2 + NADH + PPi in the cytosol. MAR01070 (EC 1.1.1.35, 1.3.3.6, 2.3.1.154, 2.3.1.16, 3.1.2.2, 4.2.1.17, 5.1.99.4, 6.2.1.-), encoded by ACAA1 or HSD17B10 or HADHA or ACOX3 or ACOT7 or ACOT8 or ACOT2 or ECHS1 or SLC27A1 or HSD17B4 or BAAT or HADHB or HADH or SLC27A2 or SLC27A3 or AASDH or ACOX1 or ACSF2 or SLC27A4 or ACAA2 or ACSF3 or ACOT4 or ACOT1 or AMACR.
- arachidonate + FADH2 + O2 → 14,15-EET + FAD + H2O in the cytosol. MAR00955 (EC 1.14.14.1), encoded by CYP3A43 or CYP2D6 or CYP3A5 or CYP2C18 or CYP2E1 or CYP2J2 or CYP19A1 or CYP1B1 or CYP2C9 or CYP2C8 or CYP1A1 or CYP1A2 or CYP4B1 or CYP2U1 or CYP3A4 or CYP3A7 or CYP2C19 or CYP2S1 or CYP4F11 or CYP4Z1 or CYP4F12 or CYP4X1 or CYP4F8 or CYP2B6 or CYP2F1 or CYP2A13 or CYP2A7 or CYP2A6 or CYP3A7-CYP3A51P. PMID 8651708. MetaNetX MNXR103865. Closed in the default model.
- arachidonate + FADH2 + O2 → 14,15-EET + FAD + H2O in the endoplasmic reticulum. MAR00956 (EC 1.14.14.1), encoded by CYP3A43 or CYP2D6 or CYP3A5 or CYP2C18 or CYP2E1 or CYP2J2 or CYP19A1 or CYP1B1 or CYP2C9 or CYP2C8 or CYP1A1 or CYP1A2 or CYP4B1 or CYP2U1 or CYP3A4 or CYP3A7 or CYP2C19 or CYP2S1 or CYP4F11 or CYP4Z1 or CYP4F12 or CYP4X1 or CYP4F8 or CYP2B6 or CYP2F1 or CYP2A13 or CYP2A7 or CYP2A6 or CYP3A7-CYP3A51P. PMID 8651708. MetaNetX MNXR103865.
- arachidonate + O2 → 5(S)-HPETE in the cytosol. MAR00958 (EC 1.13.11.34), encoded by ALOX5. PMID 3118366, 3164719, 3006030. KEGG R01595; MetaNetX MNXR124874.
- 5(S)-HPETE → H2O + leukotriene A4 in the cytosol. MAR00959 (EC 1.13.11.34), encoded by ALOX5. PMID 3164719, 3118366, 3006030. KEGG R03058; MetaNetX MNXR107920. Closed in the default model.
- 5(S)-HPETE + 2 GSH → 5(S)-HETE + GSSG + H2O in the cytosol. MAR00960 (EC 1.11.1.9), encoded by GPX7 or PRDX6 or GPX8 or GPX4 or GPX2 or GPX6 or GPX3 or GPX5 or GPX1. KEGG R07034; MetaNetX MNXR110745. Closed in the default model.
- 5(S)-HETE + 2 H+ + O2 → H2O + leukotriene B4 in the cytosol. MAR00961 (EC 1.13.11.31), encoded by ALOX12. PMID 1326548, 7929234. MetaNetX MNXR103948.
- leukotriene B4 + NADP+ ⇌ 5-oxo-12-HETE + H+ + NADPH in the cytosol. Carbonyl Reductase (NADPH) (EC 1.1.1.184), encoded by CBR1 or CBR3. PMID 1326548, 7929234. MetaNetX MNXR103916.
- 5-oxo-12-HETE ⇌ 5-oxo-6-trans-LTB4 in the cytosol. MAR00979, no gene assigned. PMID 1326548, 7929234. MetaNetX MNXR103915.
- H+ + leukotriene B4 + NADPH + O2 → 5,12,20-TriHETE + H2O + NADP+ in the cytosol. Leukotriene-B4 20-Monooxygenase (EC 1.14.13.30), no gene assigned. PMID 10224163, 2377602, 9837935. MetaNetX MNXR103940.
- 5(S)-HETE + H+ + NADPH + O2 → 20-hydroxy-5S-HETE + H2O + NADP+ in the cytosol. MAR00969 (EC 1.14.13.30), encoded by CYP4F11 or CYP4F22 or CYP4F2 or CYP4F8 or CYP4F3. PMID 7929234, 1326548. MetaNetX MNXR103917.
- 5(S)-HETE + 2 H+ + O2 → 5,15-DiHETE + H2O in the cytosol. MAR00971 (EC 1.13.11.34), encoded by ALOX5. PMID 1326548, 7929234. MetaNetX MNXR103918.
- 5(S)-HETE + NADP+ → 5-oxo-ETE + H+ + NADPH in the cytosol. MAR00973 (EC 1.1.1.184), encoded by DHRS4 or CBR1 or CBR3. PMID 1326548, 7929234. MetaNetX MNXR103919. Closed in the default model.
- 5-oxo-ETE + 2 H+ + O2 → 5-oxo-12-HETE + H2O in the cytosol. MAR00976 (EC 1.13.11.31), encoded by ALOX12. PMID 7929234, 1326548. MetaNetX MNXR103949. Closed in the default model.
- 2 5-oxo-ETE + O2 → 2 5-oxo-12-HETE in the cytosol. Arachidonate 12-Lipoxygenase (EC 1.13.11.31), encoded by ALOX12. PMID 1326548, 7929234. MetaNetX MNXR103949. Closed in the default model.
- 5(S)-HPETE + 2 GSH → 5(S)-HETE + GSSG + H2O in the mitochondria. MAR00963 (EC 1.11.1.9), encoded by GPX7 or PRDX6 or GPX8 or GPX4 or GPX2 or GPX6 or GPX3 or GPX5 or GPX1. KEGG R07034; MetaNetX MNXR110745.
- 5(S)-HETE + 2 H+ + O2 → H2O + leukotriene B4 in the mitochondria. MAR00964 (EC 1.13.11.31), encoded by ALOX12. PMID 1326548, 7929234. MetaNetX MNXR103948.
- leukotriene B4 + NADP+ → H+ + NADPH + 5-oxo-12-HETE in the mitochondria. Carbonyl Reductase (NADPH) (EC 1.1.1.184), encoded by DHRS4. PMID 1326548, 7929234. MetaNetX MNXR103916. Closed in the default model.
- 5(S)-HETE + NADP+ → H+ + NADPH + 5-oxo-ETE in the mitochondria. Carbonyl Reductase (NADPH) (EC 1.1.1.184), encoded by DHRS4. PMID 1326548, 7929234. MetaNetX MNXR103919. Closed in the default model.
- O2 + 2 5-oxo-ETE → 2 5-oxo-12-HETE in the mitochondria. Arachidonate 12-Lipoxygenase (EC 1.13.11.31), no gene assigned. PMID 1326548, 7929234. MetaNetX MNXR103949. Closed in the default model.
- 5(S)-HETE + 2 H+ + O2 → H2O + leukotriene B4 in the endoplasmic reticulum. MAR00967 (EC 1.13.11.31), encoded by ALOX12. PMID 1326548, 7929234. MetaNetX MNXR103948. Closed in the default model.
- 5,12-DiHETE + NADP+ → 5-oxo-12-HETE + H+ + NADPH in the cytosol. MAR00980 (EC 1.1.1.184), encoded by DHRS4 or CBR1 or CBR3. PMID 7929234, 1326548. MetaNetX MNXR103916. Closed in the default model.
- 5,12-DiHETE + H+ + NADPH + O2 → 5,12,20-TriHETE + H2O + NADP+ in the cytosol. MAR00981 (EC 1.14.13.30), encoded by CYP4F11 or CYP4F22 or CYP4F2 or CYP4F8 or CYP4F3. PMID 9837935, 2377602, 10224163. MetaNetX MNXR103940. Closed in the default model.
- arachidonate + O2 → 15(S)-HPETE in the cytosol. MAR00983 (EC 1.13.11.33), encoded by ALOX15 or ALOX15B. KEGG R01593; MetaNetX MNXR107075. Closed in the default model.
- 15(S)-HPETE ⇌ 15H-11,12-EETA in the cytosol. MAR00991 (EC 1.14.14.1), encoded by CYP3A43 or CYP2D6 or CYP3A5 or CYP2C18 or CYP2E1 or CYP2J2 or CYP19A1 or CYP1B1 or CYP2C9 or CYP2C8 or CYP1A1 or CYP1A2 or CYP4B1 or CYP2U1 or CYP3A4 or CYP3A7 or CYP2C19 or CYP2S1 or CYP4F11 or CYP4Z1 or CYP4F12 or CYP4X1 or CYP4F8 or CYP2B6 or CYP2F1 or CYP2A13 or CYP2A7 or CYP2A6. KEGG R07042; MetaNetX MNXR110752.
- 11,12,15-THETA ⇌ 15H-11,12-EETA + H2O in the cytosol. MAR00992 (EC 1.14.14.1), encoded by CYP3A43 or CYP2D6 or CYP3A5 or CYP2C18 or CYP2E1 or CYP2J2 or CYP19A1 or CYP1B1 or CYP2C9 or CYP2C8 or CYP1A1 or CYP1A2 or CYP4B1 or CYP2U1 or CYP3A4 or CYP3A7 or CYP2C19 or CYP2S1 or CYP4F11 or CYP4Z1 or CYP4F12 or CYP4X1 or CYP4F8 or CYP2B6 or CYP2F1 or CYP2A13 or CYP2A7 or CYP2A6. KEGG R07044; MetaNetX MNXR110754.
- 11h-14,15-EETA ⇌ 15(S)-HPETE in the cytosol. MAR00993 (EC 1.14.14.1), encoded by CYP3A43 or CYP2D6 or CYP3A5 or CYP2C18 or CYP2E1 or CYP2J2 or CYP19A1 or CYP1B1 or CYP2C9 or CYP2C8 or CYP1A1 or CYP1A2 or CYP4B1 or CYP2U1 or CYP3A4 or CYP3A7 or CYP2C19 or CYP2S1 or CYP4F11 or CYP4Z1 or CYP4F12 or CYP4X1 or CYP4F8 or CYP2B6 or CYP2F1 or CYP2A13 or CYP2A7 or CYP2A6. KEGG R07043; MetaNetX MNXR110753.
- 15(S)-HPETE + O2 → 5,6-epoxytetraene + H2O2 in the cytosol. MAR01015 (EC 1.13.11.34), encoded by ALOX5. PMID 9870464, 11323741. MetaNetX MNXR103777. Closed in the default model.
- 5,6-epoxytetraene + H2O ⇌ lipoxin B4 in the cytosol. MAR01020 (EC 3.3.2.9, 3.3.2.10), encoded by EPHX2 or EPHX1. PMID 11323741, 9870464. KEGG R07032; MetaNetX MNXR103779, MNXR110744.
- 5,6-epoxytetraene + H2O → lipoxin A4 in the cytosol. MAR01025 (EC 3.3.2.9, 3.3.2.10), encoded by EPHX2 or EPHX1. PMID 9870464, 11323741. KEGG R07031; MetaNetX MNXR103780, MNXR110743. Closed in the default model.
- arachidonate + O2 → 15(S)-HPETE in the nucleus. MAR00985 (EC 1.13.11.33), encoded by ALOX15 or ALOX15B. KEGG R01593. Closed in the default model.
- 15(S)-HPETE + O2 → 5,6-epoxytetraene + H2O2 in the nucleus. MAR01016 (EC 1.13.11.34), encoded by ALOX5. PMID 9870464, 11323741. MetaNetX MNXR103777. Closed in the default model.
- 5,6-epoxytetraene + H2O → lipoxin B4 in the nucleus. MAR01021 (EC 3.3.2.9, 3.3.2.10), encoded by EPHX2 or EPHX1. PMID 11323741, 9870464. KEGG R07032; MetaNetX MNXR103779, MNXR110744. Closed in the default model.
- 5,6-epoxytetraene + H2O ⇌ lipoxin A4 in the nucleus. MAR01026 (EC 3.3.2.9, 3.3.2.10), encoded by EPHX2 or EPHX1. PMID 9870464, 11323741. KEGG R07031; MetaNetX MNXR110743.
- arachidonate + O2 → 15(S)-HPETE in the endoplasmic reticulum. MAR00986 (EC 1.13.11.33), encoded by ALOX15 or ALOX15B. KEGG R01593.
- 15(S)-HPETE + O2 → 5,6-epoxytetraene + H2O2 in the endoplasmic reticulum. MAR01017 (EC 1.13.11.34), encoded by ALOX5. PMID 9870464, 11323741. MetaNetX MNXR103777.
- 5,6-epoxytetraene + H2O ⇌ lipoxin B4 in the endoplasmic reticulum. MAR01022 (EC 3.3.2.9, 3.3.2.10), encoded by EPHX2 or EPHX1. PMID 11323741, 9870464. KEGG R07032; MetaNetX MNXR103779, MNXR110744.
- 5,6-epoxytetraene + H2O ⇌ lipoxin A4 in the endoplasmic reticulum. MAR01027 (EC 3.3.2.9, 3.3.2.10), encoded by EPHX2 or EPHX1. PMID 9870464, 11323741. KEGG R07031; MetaNetX MNXR103780, MNXR110743.
- 11,14,15-THETA ⇌ 11h-14,15-EETA + H2O in the cytosol. MAR00994 (EC 1.14.14.1), encoded by CYP3A43 or CYP2D6 or CYP3A5 or CYP2C18 or CYP2E1 or CYP2J2 or CYP19A1 or CYP1B1 or CYP2C9 or CYP2C8 or CYP1A1 or CYP1A2 or CYP4B1 or CYP2U1 or CYP3A4 or CYP3A7 or CYP2C19 or CYP2S1 or CYP4F11 or CYP4Z1 or CYP4F12 or CYP4X1 or CYP4F8 or CYP2B6 or CYP2F1 or CYP2A13 or CYP2A7 or CYP2A6. KEGG R07045; MetaNetX MNXR110755.
- arachidonate + H+ + NADPH + O2 → 15(R)-HETE + H2O + NADP+ in the cytosol. MAR00995 (EC 1.14.99.1), encoded by PTGS2 or PTGS1.
- 15(R)-HETE + O2 → (5S,6S)-epoxy-(15R)-hydroxy-ETE + H2O in the cytosol. MAR00998 (EC 1.13.11.34), encoded by ALOX5. PMID 11323741, 11323741, 9870464. MetaNetX MNXR103597.
- (5S,6S)-epoxy-(15R)-hydroxy-ETE + H2O ⇌ 15-epi-lipoxin A4 in the cytosol. MAR01002 (EC 3.3.2.9, 3.3.2.10), encoded by EPHX2 or EPHX1. PMID 11323741, 9870464, 11323741. MetaNetX MNXR103586.
- (5S,6S)-epoxy-(15R)-hydroxy-ETE + H2O ⇌ 15-epi-lipoxin B4 in the cytosol. MAR01006 (EC 3.3.2.9, 3.3.2.10), encoded by EPHX2 or EPHX1. PMID 11323741, 11323741, 9870464. MetaNetX MNXR103588.
- arachidonate + H+ + NADPH + O2 → 15(R)-HETE + H2O + NADP+ in the endoplasmic reticulum. MAR00997 (EC 1.14.99.1), encoded by PTGS2 or PTGS1.
- 15(R)-HETE + O2 → (5S,6S)-epoxy-(15R)-hydroxy-ETE + H2O in the endoplasmic reticulum. MAR01000 (EC 1.13.11.34), encoded by ALOX5. PMID 11323741, 11323741, 9870464. MetaNetX MNXR103597.
- (5S,6S)-epoxy-(15R)-hydroxy-ETE + H2O ⇌ 15-epi-lipoxin A4 in the endoplasmic reticulum. MAR01004 (EC 3.3.2.9, 3.3.2.10), encoded by EPHX2 or EPHX1. PMID 11323741, 9870464, 11323741. MetaNetX MNXR103586.
- (5S,6S)-epoxy-(15R)-hydroxy-ETE + H2O ⇌ 15-epi-lipoxin B4 in the endoplasmic reticulum. MAR01008 (EC 3.3.2.9, 3.3.2.10), encoded by EPHX2 or EPHX1. PMID 11323741, 11323741, 9870464. MetaNetX MNXR103588.
- 14,15-DiHETE → 15(S)-HPETE in the cytosol. MAR01010 (EC 1.13.11.31), encoded by ALOX12. PMID 10224163. KEGG R07043; MetaNetX MNXR103778. Closed in the default model.
- 14,15-DiHETE → 15(S)-HPETE in the nucleus. MAR01011 (EC 1.13.11.31), encoded by ALOX12. PMID 10224163. KEGG R07043; MetaNetX MNXR103778. Closed in the default model.
- 14,15-DiHETE + 2 H+ + O2 → H2O + lipoxin B4 in the cytosol. MAR01013 (EC 1.13.11.34), encoded by ALOX5. PMID 9870464, 11323741. MetaNetX MNXR103782.
- 14,15-DiHETE + 2 H+ + O2 → H2O + lipoxin B4 in the nucleus. MAR01014 (EC 1.13.11.34), encoded by ALOX5. PMID 9870464, 11323741. MetaNetX MNXR103782. Closed in the default model.
- arachidonate + O2 → 12(S)-HPETE in the cytosol. MAR01029 (EC 1.13.11.31), encoded by ALOX12. KEGG R01596; MetaNetX MNXR107078. Closed in the default model.
- 12(S)-HPETE + 2 GSH → 12(S)-HETE + GSSG + H2O in the cytosol. MAR01037 (EC 1.13.11.31), encoded by ALOX12.
- 12(S)-HETE + NADP+ → 12-oxoETE + H+ + NADPH in the cytosol. MAR01040, no gene assigned.
- 12(S)-HETE + H+ + NADPH + O2 → 12,20-diHETE + H2O + NADP+ in the cytosol. MAR01071 (EC 1.14.13.30), encoded by CYP4F11 or CYP4F22 or CYP4F2 or CYP4F8 or CYP4F3. PMID 3040745. MetaNetX MNXR103946.
- 12(S)-HETE + 2 H+ + O2 → 11,12-dihydroxy-(5E,7E,9E,14Z)-eicosatetraenoate + H2O in the cytosol. MAR01073 (EC 1.13.11.31), encoded by ALOX12.
- 12(S)-HETE + H+ + NADH ⇌ 12-hetre + NAD+ in the cytosol. MAR01074 (EC 1.3.1.-), encoded by PTGR1 or HSD17B12 or TECRL.
- 12(S)-HETE + 2 H+ + O2 → H2O + leukotriene B4 in the cytosol. MAR01075 (EC 1.13.11.34), encoded by ALOX5. PMID 9837935, 2377602, 10224163. MetaNetX MNXR103939. Closed in the default model.
- 12(S)-HPETE ⇌ hepoxilin B3 in the cytosol. MAR01041 (EC 5.4.4.-), no gene assigned. KEGG R07040; MetaNetX MNXR110750.
- H2O + hepoxilin B3 ⇌ trioxilin B3 in the cytosol. MAR01042, no gene assigned. KEGG R07037; MetaNetX MNXR110747.
- 12(S)-HPETE ⇌ hepoxilin A3 in the cytosol. MAR01043 (EC 1.11.1.9), encoded by GPX7 or PRDX6 or GPX8 or GPX4 or GPX2 or GPX6 or GPX3 or GPX5 or GPX1. PMID 9837935, 3942774, 2377602, 10224163. KEGG R07039; MetaNetX MNXR103944, MNXR110749.
- GSH + hepoxilin A3 ⇌ hepoxilin A3-c in the cytosol. MAR01050 (EC 2.5.1.18), encoded by MGST1 or GSTO2 or GSTP1 or MGST2 or GSTT2 or GSTZ1 or GSTT2B or GSTM1 or GSTM5 or GSTM3 or MGST3 or PTGES or GSTO1 or HPGDS or GSTM4 or GSTA4 or GSTA3 or GSTA5 or GSTK1 or GSTM2 or GSTA1 or GSTA2. PMID 9755286. MetaNetX MNXR103945.
- H2O + hepoxilin A3 ⇌ trioxilin A3 in the cytosol. MAR01055 (EC 3.3.2.9, 3.3.2.10), encoded by EPHX2 or EPHX1. PMID 3942774. MetaNetX MNXR103943.
- H+ + hepoxilin A3 + NADPH + O2 → 20-OH-hepoxilin A3 + H2O + NADP+ in the cytosol. MAR01059 (EC 1.14.13.30), encoded by CYP4F11 or CYP4F22 or CYP4F2 or CYP4F8 or CYP4F3. PMID 9837935, 2377602, 10224163. MetaNetX MNXR103942.
- arachidonate + O2 → 12(S)-HPETE in the extracellular. MAR01030 (EC 1.13.11.31), encoded by ALOX12. KEGG R01596; MetaNetX MNXR107078. Closed in the default model.
- 12(S)-HPETE ⇌ hepoxilin A3 in the extracellular. MAR01045 (EC 1.11.1.9), encoded by GPX7 or PRDX6 or GPX8 or GPX4 or GPX2 or GPX6 or GPX3 or GPX5 or GPX1. PMID 9837935, 3942774, 2377602, 10224163. KEGG R07039; MetaNetX MNXR103944.
- arachidonate + O2 → 12(S)-HPETE in the endoplasmic reticulum. MAR01033 (EC 1.13.11.31), encoded by ALOX12. KEGG R01596; MetaNetX MNXR107078.
- 12(S)-HPETE + 2 GSH → 12(S)-HETE + GSSG + H2O in the endoplasmic reticulum. MAR01039 (EC 1.13.11.31), encoded by ALOX12.
- 12(S)-HETE + H+ + NADPH + O2 → 12,20-diHETE + H2O + NADP+ in the endoplasmic reticulum. MAR01072 (EC 1.14.13.30), encoded by CYP4F11 or CYP4F22 or CYP4F2 or CYP4F8 or CYP4F3. PMID 3040745. MetaNetX MNXR103946.
- 12(S)-HETE + 2 H+ + O2 → H2O + leukotriene B4 in the endoplasmic reticulum. MAR01077 (EC 1.13.11.34), encoded by ALOX5. PMID 9837935, 2377602, 10224163. MetaNetX MNXR103939. Closed in the default model.
- 12(S)-HPETE ⇌ hepoxilin A3 in the endoplasmic reticulum. MAR01049 (EC 1.11.1.9), encoded by GPX7 or PRDX6 or GPX8 or GPX4 or GPX2 or GPX6 or GPX3 or GPX5 or GPX1. PMID 9837935, 3942774, 2377602, 10224163. KEGG R07039; MetaNetX MNXR103944.
- H2O + hepoxilin A3 ⇌ trioxilin A3 in the endoplasmic reticulum. MAR01057 (EC 3.3.2.9, 3.3.2.10), encoded by EPHX2 or EPHX1. PMID 3942774. MetaNetX MNXR103943.
- H+ + hepoxilin A3 + NADPH + O2 → 20-OH-hepoxilin A3 + H2O + NADP+ in the endoplasmic reticulum. MAR01061 (EC 1.14.13.30), encoded by CYP4F11 or CYP4F22 or CYP4F2 or CYP4F8 or CYP4F3. PMID 9837935, 2377602, 10224163. MetaNetX MNXR103942.
- arachidonate + O2 → 8(S)-HPETE in the cytosol. MAR01062 (EC 1.13.11.31), encoded by ALOX12. KEGG R07053; MetaNetX MNXR110763.
- 8(S)-HPETE + 2 GSH → 8(S)-HETE + GSSG + H2O in the cytosol. MAR01063 (EC 1.13.11.31), encoded by ALOX12.
- arachidonate + O2 → (11R)-HPETE in the cytosol. MAR01064 (EC 1.13.11.31), encoded by ALOX12. KEGG R07047; MetaNetX MNXR110757.
- arachidonyl-CoA + H2O → arachidonate + CoA + H+ in the peroxisome. MAR03015 (EC 3.1.2.2, 3.1.2.22), encoded by ACOT7 or ACOT2 or PPT1 or BAAT or ACOT4 or ACOT1 or ACOT6 or PPT2 or EGFL8. PMID 10092594, 6151837. KEGG R08183; MetaNetX MNXR105320, MNXR99131. Closed in the default model.
- arachidonate + O2 → 15(S)-HPETE in the peroxisome. MAR00987 (EC 1.13.11.33), encoded by ALOX15 or ALOX15B. KEGG R01593.
- 15(S)-HPETE + O2 → 5,6-epoxytetraene + H2O2 in the peroxisome. MAR01018 (EC 1.13.11.34), encoded by ALOX5. PMID 9870464, 11323741. MetaNetX MNXR103777.
- 5,6-epoxytetraene + H2O ⇌ lipoxin B4 in the peroxisome. MAR01023 (EC 3.3.2.9, 3.3.2.10), encoded by EPHX2 or EPHX1. PMID 11323741, 9870464. KEGG R07032; MetaNetX MNXR103779, MNXR110744.
- 5,6-epoxytetraene + H2O ⇌ lipoxin A4 in the peroxisome. MAR01028 (EC 3.3.2.9, 3.3.2.10), encoded by EPHX2 or EPHX1. PMID 9870464, 11323741. KEGG R07031; MetaNetX MNXR103780, MNXR110743.
- arachidonate + H+ + NADPH + O2 → 15(R)-HETE + H2O + NADP+ in the peroxisome. MAR00996 (EC 1.14.99.1), encoded by PTGS2 or PTGS1.
- 15(R)-HETE + O2 → (5S,6S)-epoxy-(15R)-hydroxy-ETE + H2O in the peroxisome. MAR00999 (EC 1.13.11.34), encoded by ALOX5. PMID 11323741, 11323741, 9870464. MetaNetX MNXR103597.
- (5S,6S)-epoxy-(15R)-hydroxy-ETE + H2O ⇌ 15-epi-lipoxin A4 in the peroxisome. MAR01003 (EC 3.3.2.9, 3.3.2.10), encoded by EPHX2 or EPHX1. PMID 11323741, 9870464, 11323741. MetaNetX MNXR103586.
- (5S,6S)-epoxy-(15R)-hydroxy-ETE + H2O ⇌ 15-epi-lipoxin B4 in the peroxisome. MAR01007 (EC 3.3.2.9, 3.3.2.10), encoded by EPHX2 or EPHX1. PMID 11323741, 11323741, 9870464. MetaNetX MNXR103588.
- arachidonate + O2 → 12(S)-HPETE in the peroxisome. MAR01034 (EC 1.13.11.31), encoded by ALOX12. KEGG R01596; MetaNetX MNXR107078.
- 12(S)-HPETE ⇌ hepoxilin A3 in the peroxisome. MAR01048 (EC 1.11.1.9), encoded by GPX7 or PRDX6 or GPX8 or GPX4 or GPX2 or GPX6 or GPX3 or GPX5 or GPX1. PMID 9837935, 3942774, 2377602, 10224163. KEGG R07039; MetaNetX MNXR103944.
- GSH + hepoxilin A3 ⇌ hepoxilin A3-c in the peroxisome. MAR01054 (EC 2.5.1.18), encoded by MGST1 or GSTO2 or GSTP1 or MGST2 or GSTT2 or GSTZ1 or GSTT2B or GSTM1 or GSTM5 or GSTM3 or MGST3 or PTGES or GSTO1 or HPGDS or GSTM4 or GSTA4 or GSTA3 or GSTA5 or GSTK1 or GSTM2 or GSTA1 or GSTA2. PMID 9755286. MetaNetX MNXR103945.
- H2O + hepoxilin A3 ⇌ trioxilin A3 in the peroxisome. MAR01058 (EC 3.3.2.9, 3.3.2.10), encoded by EPHX2 or EPHX1. PMID 3942774. MetaNetX MNXR103943.